One subsystem of iEC1364_W_unique_geranyl (ivanmm25/FLYCOP_tools), a genome-scale metabolic model of an organism or community that the file does not name: 227 reactions and 179 genes (part 2 of 2).
The model file names no subsystems; reactions are grouped by the subsystem or pathway that their identifiers have in BiGG, VMH, KEGG or MetaCyc, so a group may be only a fragment of its pathway.

- L-Glutamate + ATP + TRNA (Glu) → Diphosphate + AMP + L-Glutamyl-tRNA(Glu) in the cytosol. Glutamyl-tRNA synthetase (EC 6.1.1, 6.1.1.17, 6.1.1.24), encoded by ECW_m2631.
- H+ + NADPH + L-Glutamyl-tRNA(Glu) → NADP+ + TRNA (Glu) + L-Glutamate 1-semialdehyde in the cytosol. Glutamyl-tRNA reductase (EC 1.2.1.70), encoded by ECW_m1296.
- L-Glutamate 1-semialdehyde ⇌ 5-Amino-4-oxopentanoate in the cytosol. Glutamate-1-semialdehyde aminotransferase (EC 5.4.3.8), encoded by ECW_m0151.
- 2 5-Amino-4-oxopentanoate → 2 H2O + H+ + Porphobilinogen in the cytosol. Porphobilinogen synthase (EC 4.2.1.24), encoded by ECW_m0443.
- H2O + 4 Porphobilinogen → 4 Ammonium + Hydroxymethylbilane in the cytosol. Hydroxymethylbilane synthase (EC 2.5.1.61, 4.3.1.8), encoded by ECW_m4106.
- Hydroxymethylbilane → H2O + Uroporphyrinogen III in the cytosol. Uroporphyrinogen-III synthase (EC 4.2.1.75), encoded by ECW_m4105.
- 2 S-Adenosyl-L-methionine + Uroporphyrinogen III → H+ + 2 S-Adenosyl-L-homocysteine + Dihydrosirohydrochlorin in the cytosol. Uroporphyrinogen methyltransferase (EC 2.1.1.107), encoded by ECW_m4104 or ECW_m3624.
- NAD+ + Dihydrosirohydrochlorin → NADH + H+ + Sirohydrochlorin in the cytosol. Sirohydrochlorin dehydrogenase (NAD) (EC 1.3.1.76), encoded by ECW_m3624.
- 4 H+ + Uroporphyrinogen III → 4 CO2 + Coproporphyrinogen III in the cytosol. Uroporphyrinogen decarboxylase (uroporphyrinogen III) (EC 4.1.1.37), encoded by ECW_m4356.
- 2 H+ + O2 + Coproporphyrinogen III → 2 H2O + 2 CO2 + Protoporphyrinogen IX in the cytosol. Coproporphyrinogen oxidase (O2 required) (EC 1.3.3.3), encoded by ECW_m2664.
- 1.5 O2 + Protoporphyrinogen IX → 3 H2O + Protoporphyrin in the cytosol. Protoporphyrinogen oxidase (aerobic) (EC 1.3.3.4), encoded by ECW_m4150.
- 3 Fumarate + Protoporphyrinogen IX → 3 Succinate + Protoporphyrin in the cytosol. Protoporphyrinogen oxidase (anaerobic) (EC 1.3.3.4), encoded by ECW_m4150.
- 2 S-Adenosyl-L-methionine + Coproporphyrinogen III → 2 L-Methionine + 2 CO2 + Protoporphyrinogen IX + 2 5'-Deoxyadenosine in the cytosol. Oxygen Independent coproporphyrinogen-III oxidase (EC 1.3.98.3, 1.3.99.22), encoded by ECW_m4169.
- L-Glutamate + 2-Oxo-3-hydroxy-4-phosphobutanoate ⇌ O-Phospho-4-hydroxy-L-threonine + 2-Oxoglutarate in the cytosol. O-Phospho-4-hydroxy-L-threonine:2-oxoglutarate aminotransferase (EC 2.6.1.52), encoded by ECW_m1017.
- H+ + 2-Oxoglutarate + Isochorismate → CO2 + 2-succinyl-5-enolpyruvyl-6-hydroxy-3-cyclohexene-1-carboxylate in the cytosol. 2-succinyl-5-enolpyruvyl-6-hydroxy-3-cyclohexene-1-carboxylate synthase (EC 2.2.1.9), encoded by ECW_m2456.
- 2-succinyl-5-enolpyruvyl-6-hydroxy-3-cyclohexene-1-carboxylate → Pyruvate + 2-Succinyl-6-hydroxy-2,4-cyclohexadiene-1-carboxylate in the cytosol. 2-succinyl-6-hydroxy-2,4-cyclohexadiene 1-carboxylate synthase (EC 4.2.99.20), encoded by ECW_m2455.
- H2O + O-Phospho-4-hydroxy-L-threonine → Phosphate + 4-Hydroxy-L-threonine in the cytosol. 4-Hydroxy-L-threonine synthase (EC 4.2.3, 4.2.3.1), encoded by ECW_m0004.
- H2O + NAD+ + 5-amino-1-(5-phospho-D-ribosyl)imidazole → NADH + 3 H+ + 4-Amino-2-methyl-5-phosphomethylpyrimidine + 2 Formate in the cytosol. 4-amino-2-methyl-5-phosphomethylpyrimidine synthetase, encoded by ECW_m4352.
- ATP + 4-Amino-2-methyl-5-phosphomethylpyrimidine → ADP + 2-Methyl-4-amino-5-hydroxymethylpyrimidine diphosphate in the cytosol. Phosphomethylpyrimidine kinase (EC 2.7.4.7), encoded by ECW_m2304.
- H2O + 2-Methyl-4-amino-5-hydroxymethylpyrimidine diphosphate → Phosphate + H+ + 4-Amino-2-methyl-5-phosphomethylpyrimidine in the cytosol. 2-Methyl-4-amino-5-hydroxymethylpyrimidine diphosphatase, encoded by ECW_m0518 or ECW_m1242.
- L-Aspartate + H+ → CO2 + Beta-Alanine in the cytosol. Aspartate 1-decarboxylase (EC 4.1.1.11, 4.1.1.15), encoded by ECW_m0128.
- ATP + Beta-Alanine + (R)-Pantoate → H+ + Diphosphate + AMP + (R)-Pantothenate in the cytosol. Pantothenate synthase (EC 6.3.2.1), encoded by ECW_m0130.
- ATP + (R)-Pantothenate → ADP + H+ + D-4'-Phosphopantothenate in the cytosol. Pantothenate kinase (EC 2.7.1.33), encoded by ECW_m4332.
- CTP + L-Cysteine + D-4'-Phosphopantothenate → H+ + Diphosphate + CMP + N-((R)-4-Phosphopantothenoyl)-L-cysteine in the cytosol. Phosphopantothenate-cysteine ligase (EC 6.3.2.5), encoded by ECW_m3915.
- H+ + N-((R)-4-Phosphopantothenoyl)-L-cysteine → CO2 + Pantetheine 4'-phosphate in the cytosol. Phosphopantothenoylcysteine decarboxylase (EC 4.1.1.36), encoded by ECW_m3915.
- H+ + ATP + Pantetheine 4'-phosphate → Diphosphate + Dephospho-CoA in the cytosol. Pantetheine-phosphate adenylyltransferase (EC 2.7.7.3), encoded by ECW_m3910.
- ATP + Dephospho-CoA → ADP + H+ + CoA in the cytosol. Dephospho-CoA kinase (EC 2.7.1.24), encoded by ECW_m0101.
- ATP + Dephospho-CoA → Adenine + 2'-(5''-triphosphoribosyl)-3'-dephospho-CoA in the cytosol. Triphosphoribosyl-dephospho-CoA synthase (EC 2.4.2.52), encoded by ECW_m0668.
- L-Aspartate + Ubiquinone-8 → Ubiquinol-8 + H+ + Iminoaspartate in the cytosol. L-aspartate oxidase, encoded by ECW_m2803.
- Iminoaspartate + Dihydroxyacetone phosphate → 2 H2O + Phosphate + Quinolinate in the cytosol. Quinolinate synthase (EC 2.5.1.72), encoded by ECW_m0805.
- 2 H+ + 5-Phospho-alpha-D-ribose 1-diphosphate + Quinolinate → Diphosphate + CO2 + Nicotinate D-ribonucleotide in the cytosol. Nicotinate-nucleotide diphosphorylase (carboxylating) (EC 2.4.2.19), encoded by ECW_m0106.
- Nicotinate D-ribonucleotide + 5,6-Dimethylbenzimidazole → H+ + Nicotinate + N1-(5-Phospho-alpha-D-ribosyl)-5,6-dimethylbenzimidazole in the cytosol. Nicotinate-nucleotide dimethylbenzimidazole phosphoribosyltransferase (EC 2.4.2.21), encoded by ECW_m2163.
- H2O + N1-(5-Phospho-alpha-D-ribosyl)-5,6-dimethylbenzimidazole → Phosphate + N1-(alpha-D-ribosyl)-5,6-dimethylbenzimidazole in the cytosol. Alpha-ribazole 5-phosphate phosphatase (EC 3.1.3.73), encoded by ECW_m0692.
- Adenosine-GDP-cobinamide + N1-(alpha-D-ribosyl)-5,6-dimethylbenzimidazole → H+ + Adenosylcobalamin + GMP in the cytosol. Adenosylcobalamin 5'-phosphate synthase (EC 2.7.8.26), encoded by ECW_m2164.
- H+ + ATP + Cob(I)alamin ⇌ Adenosylcobalamin + Inorganic triphosphate in the cytosol. Cob(I)alamin adenosyltransferase (EC 2.5.1.17), encoded by ECW_m1361.
- H+ + ATP + Cobinamide ⇌ Adenosyl cobinamide + Inorganic triphosphate in the cytosol. Cobinamide adenyltransferase (EC 2.5.1.17), encoded by ECW_m1361.
- ATP + Adenosyl cobinamide → ADP + H+ + Adenosyl cobinamide phosphate in the cytosol. Adenosyl cobinamide kinase (EC 2.7.1.156), encoded by ECW_m2165.
- H+ + GTP + Adenosyl cobinamide phosphate → Diphosphate + Adenosine-GDP-cobinamide in the cytosol. Adenosyl cobinamide phosphate guanyltransferase (EC 2.7.7.62), encoded by ECW_m2165.
- H2O + ATP + 5-Phospho-alpha-D-ribose 1-diphosphate + Nicotinate → ADP + Phosphate + Diphosphate + Nicotinate D-ribonucleotide in the cytosol. Nicotinic acid mononucleotide pyrophosphorylase (EC 6.3.4.21), encoded by ECW_m1041.
- L-Aspartate + Menaquinone 8 → H+ + Menaquinol 8 + Iminoaspartate in the cytosol. L-aspartate oxidase, encoded by ECW_m2803.
- L-Aspartate + Fumarate → H+ + Iminoaspartate + Succinate in the cytosol. L-aspartate oxidase (EC 1.5.99), encoded by ECW_m2803.
- L-Aspartate + O2 → H+ + Hydrogen peroxide + Iminoaspartate in the cytosol. L-aspartate oxidase (EC 1.4.3.16), encoded by ECW_m2803.
- NADH + H+ + D-biotin d-sulfoxide → H2O + NAD+ + Biotin in the cytosol. Biotin sulfoxide reductase, encoded by ECW_m3823.
- H+ + NADPH + D-biotin d-sulfoxide → H2O + NADP+ + Biotin in the cytosol. Biotin sulfoxide reductase (EC 1.-.-.-), encoded by ECW_m3823.
- Chorismate → Pyruvate + 4-Hydroxybenzoate in the cytosol. Chorismate pyruvate lyase (EC 4.1.3.40), encoded by ECW_m4405.
- H2O + 2,3-dihydroxybenzoylserine → L-Serine + 2,3-Dihydroxybenzoate in the cytosol. 2,3-dihydroxybenzoylserine hydrolase, no gene assigned.
- NAD+ + 2,3-Dihydro-2,3-dihydroxybenzoate ⇌ NADH + H+ + 2,3-Dihydroxybenzoate in the cytosol. 2,3-dihydro-2,3-dihydroxybenzoate dehydrogenase (EC 1.3.1.28), encoded by ECW_m0651.
- H+ + ATP + 2,3-Dihydroxybenzoate → Diphosphate + (2,3-Dihydroxybenzoyl)adenylate in the cytosol. 2,3-dihydroxybenzoate adenylate synthase (EC 2.7.7.58), encoded by ECW_m0649.
- 3 (2,3-Dihydroxybenzoyl)adenylate + 3 L-seryl-AMP → Enterochelin + 9 H+ + 6 AMP in the cytosol. Enterochelin synthase, encoded by ECW_m0637.
- L-Serine + H+ + ATP ⇌ Diphosphate + L-seryl-AMP in the cytosol. (L-seryl)adenylate synthase, encoded by ECW_m0641.
- D-Ribulose 5-phosphate → H+ + Formate + 3,4-dihydroxy-2-butanone 4-phosphate in the cytosol. 3,4-Dihydroxy-2-butanone-4-phosphate synthase (EC 4.1.99.12), encoded by ECW_m3307.
- 3,4-dihydroxy-2-butanone 4-phosphate + 4-(1-D-Ribitylamino)-5-aminouracil → 2 H2O + Phosphate + 6,7-Dimethyl-8-(1-D-ribityl)lumazine in the cytosol. Riboflavin synthase (EC 2.5.1.78, 2.5.1.9), encoded by ECW_m1829.
- 2 6,7-Dimethyl-8-(1-D-ribityl)lumazine → Riboflavin + 4-(1-D-Ribitylamino)-5-aminouracil in the cytosol. Riboflavin synthase (EC 2.5.1.9), encoded by ECW_m0484.
- Riboflavin + H+ + NADPH → NADP+ + Reduced riboflavin in the cytosol. Flavin reductase (EC 1.5.1.30, 1.5.1.41), encoded by ECW_m4144 or (ECW_m2971 and ECW_m2972).
- NADH + Riboflavin + H+ → NAD+ + Reduced riboflavin in the cytosol. Flavin reductase (NAD) (EC 1.5.1.36, 1.5.1.41), encoded by ECW_m4144.
- Riboflavin + ATP → ADP + H+ + FMN in the cytosol. Riboflavin kinase (EC 2.7.1.26), encoded by ECW_m0024.
- H+ + ATP + FMN → FAD + Diphosphate in the cytosol. FMN adenylyltransferase (EC 2.7.7.2), encoded by ECW_m0024.
- NADH + H+ + FMN → NAD+ + Reduced FMN in the cytosol. FMN reductase (EC 1.5.1.-, 1.5.1.36, 1.5.1.39), encoded by ECW_m1047 or ECW_m4144.
- H+ + NADPH + FMN → NADP+ + Reduced FMN in the cytosol. FMN reductase (EC 1.5.1.-, 1.5.1.38, 1.5.1.39), encoded by ECW_m4144 or ECW_m1047 or (ECW_m2971 and ECW_m2972).
- H2O + GTP → Diphosphate + Cyclic pyranopterin monophosphate in the cytosol. Cyclic pyranopterin monophosphate synthase (EC 4.1.99.18), encoded by ECW_m0837 and ECW_m0839.
- ATP + 1-deoxy-D-xylulose → ADP + H+ + 1-deoxy-D-xylulose 5-phosphate in the cytosol. 1-Deoxy-D-xylulose kinase (EC 2.7.1), encoded by ECW_m3838.
- H2O + NAD+ + D-Erythrose 4-phosphate ⇌ NADH + 2 H+ + 4-Phospho-D-erythronate in the cytosol. Erythrose 4-phosphate dehydrogenase (EC 1.2.1.72), encoded by ECW_m3182 or ECW_m1948.
- NAD+ + 4-Phospho-D-erythronate ⇌ NADH + H+ + 2-Oxo-3-hydroxy-4-phosphobutanoate in the cytosol. Erythronate 4-phosphate (4per) dehydrogenase (EC 1.1.1.290), encoded by ECW_m2509.
- NADH + FAD + H+ → NAD+ + FADH2 in the cytosol. FAD reductase (EC 1.5.1.36, 1.5.1.37, 1.5.1.45), encoded by ECW_m4144.
- FAD + H+ + NADPH → NADP+ + FADH2 in the cytosol. FAD reductase (EC 1.5.1.30, 1.5.1.45), encoded by ECW_m2971 and ECW_m2972.
- ATP + GDP → H+ + AMP + Guanosine 3',5'-bis(diphosphate) in the cytosol. GDP diphosphokinase (EC 2.7.6.5), encoded by ECW_m2993 or ECW_m3926.
- H2O + Guanosine 3',5'-bis(diphosphate) → Diphosphate + GDP in the cytosol. Guanosine-3',5'-bis(diphosphate) 3'-diphosphatase (EC 3.1.7.2), encoded by ECW_m3926.
- H2O + Reduced glutathione → Cys Gly + L-Glutamate in the periplasm. Glutathione hydralase (periplasmic) (EC 3.4.19, 3.4.19.13), encoded by ECW_m3706.
- H2O + GTP → H+ + Formate + 2-Amino-4-hydroxy-6-(erythro-1,2,3-trihydroxypropyl)dihydropteridine triphosphate in the cytosol. GTP cyclohydrolase I (EC 3.5.4.16), encoded by ECW_m2354.
- H2O + 2-Amino-4-hydroxy-6-(erythro-1,2,3-trihydroxypropyl)dihydropteridine triphosphate → H+ + Acetaldehyde + 6-carboxy-5,6,7,8-tetrahydropterin + Inorganic triphosphate in the cytosol. 6-carboxy-5,6,7,8-tetrahydropterin synthase (EC 4.1.2.50), encoded by ECW_m2973.
- H+ + 6-carboxy-5,6,7,8-tetrahydropterin → Ammonium + 7-deaza-7-carboxyguanine in the cytosol. 7-deaza-7-carboxyguanine synthase (EC 4.3.99.3), no gene assigned.
- Ammonium + ATP + 7-deaza-7-carboxyguanine → H2O + ADP + Phosphate + H+ + 7-cyano-7-carbaguanine in the cytosol. 7-cyano-7-carbaguanine synthase (EC 6.3.4.20), encoded by ECW_m0516.
- 3 H+ + 2 NADPH + 7-cyano-7-carbaguanine → 2 NADP+ + 7-aminomethyl-7-deazaguanine in the cytosol. 7-cyano-7-deazaguanine reductase (EC 1.7.1.13), encoded by ECW_m3004.
- 2-Amino-4-hydroxy-6-(erythro-1,2,3-trihydroxypropyl)dihydropteridine triphosphate ⇌ Dihydromonapterin-triphosphate in the cytosol. Dihydroneopterin triphosphate 2'-epimerase (EC 5.1.99.), encoded by ECW_m2492.
- H2O + 2-Amino-4-hydroxy-6-(erythro-1,2,3-trihydroxypropyl)dihydropteridine triphosphate → H+ + Diphosphate + Dihydroneopterin monophosphate in the cytosol. Dihydroneopterin triphosphate pyrophosphatase (EC 3.6.1.67), encoded by ECW_m0098 or ECW_m2041.
- H2O + Dihydroneopterin monophosphate → Phosphate + Dihydroneopterin in the cytosol. Dihydroneopterin monophosphate dephosphorylase (EC 3.6.1, 3.6.1.-), no gene assigned.
- Dihydroneopterin ⇌ Glycolaldehyde + 6-hydroxymethyl dihydropterin in the cytosol. Dihydroneopterin aldolase reversible (EC 4.1.2.25), encoded by ECW_m3325.
- ATP + 6-hydroxymethyl dihydropterin → H+ + AMP + 6-hydroxymethyl-dihydropterin pyrophosphate in the cytosol. 6-hydroxymethyl-dihydropterin pyrophosphokinase (EC 2.7.6.3), encoded by ECW_m0139.
- Dihydroneopterin ⇌ Dihydromonapterin in the cytosol. Dihydroneopterin epimerase, encoded by ECW_m3325.
- H+ + NADPH + Dihydromonapterin → NADP+ + Tetrahydromonapterin in the cytosol. Dihydromonapterin reductase, encoded by ECW_m1771.
- Dihydroneopterin → Glycolaldehyde + 6-hydroxymethyl dihydropterin in the cytosol. Dihydroneopterin aldolase reversible (EC 4.1.2.25), encoded by ECW_m3325.
- 3 H2O + GTP → 2 H+ + Diphosphate + Formate + 2,5-Diamino-6-(ribosylamino)-4-(3H)-pyrimidinone 5'-phosphate in the cytosol. GTP cyclohydrolase II (25drapp) (EC 3.5.4.25), encoded by ECW_m1371.
- H2O + H+ + 2,5-Diamino-6-(ribosylamino)-4-(3H)-pyrimidinone 5'-phosphate → Ammonium + 5-Amino-6-(5'-phosphoribosylamino)uracil in the cytosol. Diaminohydroxyphosphoribosylaminopryrimidine deaminase (25drapp) (EC 3.5.4.26), encoded by ECW_m0483.
- H+ + NADPH + 5-Amino-6-(5'-phosphoribosylamino)uracil → NADP+ + 5-Amino-6-(5'-phosphoribitylamino)uracil in the cytosol. 5-amino-6-(5-phosphoribosylamino)uracil reductase (EC 1.1.1.193), encoded by ECW_m0483.
- H2O + 5-Amino-6-(5'-phosphoribitylamino)uracil → Phosphate + 4-(1-D-Ribitylamino)-5-aminouracil in the cytosol. Pyrimidine phosphatase (EC 3.1.3.-, 3.1.3.104), no gene assigned.
- ATP + GTP → H+ + AMP + Guanosine 3'-diphosphate 5'-triphosphate in the cytosol. GTP diphosphokinase (EC 2.7.6.5), encoded by ECW_m2993.
- H2O + Guanosine 3'-diphosphate 5'-triphosphate → Diphosphate + GTP in the cytosol. Guanosine 3'-diphosphate 5'-triphosphate 3'-diphosphatase (EC 3.1.7.2), encoded by ECW_m3926.
- H2O + Guanosine 3'-diphosphate 5'-triphosphate → Phosphate + H+ + Guanosine 3',5'-bis(diphosphate) in the cytosol. Guanosine-5'-triphosphate,3'-diphosphate diphosphatase (EC 3.6.1.11, 3.6.1.40), encoded by ECW_m4077.
- ATP + 4-Amino-5-hydroxymethyl-2-methylpyrimidine → ADP + H+ + 4-Amino-2-methyl-5-phosphomethylpyrimidine in the cytosol. Hydroxymethylpyrimidine kinase (ATP) (EC 2.7.1.49), encoded by ECW_m2304 or ECW_m2647.
- ATP + 4-Methyl-5-(2-hydroxyethyl)-thiazole → ADP + H+ + 4-Methyl-5-(2-phosphoethyl)-thiazole in the cytosol. Hydroxyethylthiazole kinase (EC 2.7.1.50), encoded by ECW_m2305.
- Chorismate ⇌ Isochorismate in the cytosol. Isochorismate synthase (EC 5.4.4.2), encoded by ECW_m2457.
- H2O + Isochorismate → Pyruvate + 2,3-Dihydro-2,3-dihydroxybenzoate in the cytosol. Isochorismatase (EC 3.3.2.1), encoded by ECW_m0650.
- Chorismate → Isochorismate in the cytosol. Isochorismate synthase (EC 5.4.4.2), encoded by ECW_m0648.
- ATP + Lipoate → Diphosphate + Lipoyl-AMP in the cytosol. Lipoate-ATP adenylate transferase (EC 2.7.7.63, 6.3.1.20), encoded by ECW_m4748.
- Lipoyl-AMP → Lipoate (protein bound) + AMP in the cytosol. Lipoyl-adenylate protein ligase, encoded by ECW_m4748.
- H+ + Octanoyl-ACP (n-C8:0ACP) → Acyl carrier protein + Octanoate (protein bound) in the cytosol. Lipoyl(octanoyl) transferase, encoded by ECW_m0684.
- Malonyl CoA + S-Adenosyl-L-methionine → S-Adenosyl-L-homocysteine + Malonyl-CoA methyl ester in the cytosol. Malonyl-CoA methyltransferase, encoded by ECW_m0832.
- H+ + Malonyl-[acyl-carrier protein] + Malonyl-CoA methyl ester → CoA + CO2 + 3-Oxo-glutaryl-[acyl-carrier protein] methyl ester in the cytosol. 3-Oxo-glutaryl-[ACP] methyl ester synthase, encoded by ECW_m1199.
- H+ + NADPH + 3-Oxo-glutaryl-[acyl-carrier protein] methyl ester → NADP+ + 3-Hydroxyglutaryl-[acyl-carrier protein] methyl ester in the cytosol. 3-Oxo-glutaryl-[ACP] methyl ester reductase, encoded by ECW_m1201.
- 3-Hydroxyglutaryl-[acyl-carrier protein] methyl ester → H2O + Enoylglutaryl-[acyl-carrier protein] methyl ester in the cytosol. 3-Oxo-glutaryl-[ACP] methyl ester dehydratase (EC 4.2.1.59), encoded by ECW_m0176.
- H+ + NADPH + Enoylglutaryl-[acyl-carrier protein] methyl ester → NADP+ + Glutaryl-[acyl-carrier protein] methyl ester in the cytosol. Enoylglutaryl-[ACP] methyl ester reductase (EC 1.3.1.10), encoded by ECW_m1384.
- H+ + Malonyl-[acyl-carrier protein] + Glutaryl-[acyl-carrier protein] methyl ester → Acyl carrier protein + CO2 + 3-Oxo-pimeloyl-[acyl-carrier protein] methyl ester in the cytosol. 3-Oxo-pimeloyl-[ACP] methyl ester synthase, encoded by ECW_m2512.
- H+ + NADPH + 3-Oxo-pimeloyl-[acyl-carrier protein] methyl ester → NADP+ + 3-Hydroxypimeloyl-[acyl-carrier protein] methyl ester in the cytosol. 3-Oxo-pimeloyl-[ACP] methyl ester reductase, encoded by ECW_m1201.
- 3-Hydroxypimeloyl-[acyl-carrier protein] methyl ester → H2O + Enoylpimeloyl-[acyl-carrier protein] methyl ester in the cytosol. 3-Oxo-pimeloyl-[ACP] methyl ester dehydratase (EC 4.2.1.59), encoded by ECW_m0176.
- H+ + NADPH + Enoylpimeloyl-[acyl-carrier protein] methyl ester → NADP+ + Pimeloyl-[acyl-carrier protein] methyl ester in the cytosol. Enoylpimeloyl-[ACP] methyl ester reductase (EC 1.3.1.10), encoded by ECW_m1384.
- H2O + Pimeloyl-[acyl-carrier protein] methyl ester → Pimeloyl-[acyl-carrier protein] + Methanol in the cytosol. Pimeloyl-[ACP] methyl ester esterase (EC 3.1.1.85), encoded by ECW_m3670.
- H2O + 5,10-Methylenetetrahydrofolate + 3-Methyl-2-oxobutanoate → 5,6,7,8-Tetrahydrofolate + 2-Dehydropantoate in the cytosol. 3-methyl-2-oxobutanoate hydroxymethyltransferase (EC 2.1.2.11), encoded by ECW_m0131.
- H+ + NADPH + 2-Dehydropantoate → NADP+ + (R)-Pantoate in the cytosol. 2-dehydropantoate 2-reductase (EC 1.1.1.169), encoded by ECW_m0494 or ECW_m4073.
- H2O + NAD+ → 2 H+ + AMP + NMN in the cytosol. NAD diphosphatase (EC 3.6.1.22, 3.6.1.9), encoded by ECW_m4355 or ECW_m2640.
- H+ + ATP + NMN → NAD+ + Diphosphate in the cytosol. Nicotinamide-nucleotide adenylyltransferase (EC 2.7.7.1, 2.7.7.18), encoded by ECW_m4752 or ECW_m0693.
- H2O + NMN → Ammonium + Nicotinate D-ribonucleotide in the cytosol. Nicotinamide-nucleotide amidase (EC 3.5.1.42), no gene assigned.
- H2O + NMN → H+ + Alpha-D-Ribose 5-phosphate + Nicotinamide in the cytosol. NMN nucleosidase (EC 3.2.2.14), no gene assigned.
- H2O + Nicotinamide → Ammonium + Nicotinate in the cytosol. Nicotinamidase (EC 3.5.1.19), encoded by ECW_m1937.
- NAD+ + ATP → ADP + NADP+ + H+ in the cytosol. NAD kinase (EC 2.7.1.23), encoded by ECW_m2842.
- H2O + NAD+ → H+ + ADPribose + Nicotinamide in the cytosol. NAD nucleosidase (EC 3.2.2.5, 3.2.2.6, 3.5.1.-), no gene assigned.
- H2O + NADP+ → NAD+ + Phosphate in the cytosol. NADP phosphatase (EC 3.1.3.-, 3.1.3.1, 3.1.3.2), no gene assigned.
- Ammonium + ATP + Deamino-NAD+ → NAD+ + H+ + Diphosphate + AMP in the cytosol. NAD synthase (nh3) (EC 6.3.1.5, 6.3.5.1), encoded by ECW_m1909.
- H+ + ATP + Octanoate (n-C8:0) → Diphosphate + AMP + Octanoate (protein bound) in the cytosol. Octanoate non-lipoylated apo domain ligase, encoded by ECW_m4748.
- ATP + Thiamin → ADP + H+ + Thiamin monophosphate in the cytosol. Thiamine kinase (EC 2.7.1.89), encoded by ECW_m1214.
- L-Tyrosine + S-Adenosyl-L-methionine + NADPH → P-Cresol + NADP+ + L-Methionine + H+ + Dehydroglycine + 5'-Deoxyadenosine in the cytosol. Tyrosine lyase (EC 4.1.99.19), encoded by ECW_m4348.

Subsystem: Cofactor and Prosthetic Group Biosynthesis